One subsystem of AGORA2 Escherichia coli NE098, a genome-scale metabolic model of Escherichia coli NE098, version 2.01: 9 reactions and 15 genes.

reaction | equation | compartment | EC | gene rule | PMID
3, 4-Dihydroxyphenylethyleneglycol:NAD+ Oxidoreductase | 3,4-Dihydroxymandelaldehyde + proton + Nicotinamide adenine dinucleotide - reduced <-> 3,4-Dihydroxyphenylethyleneglycol + Nicotinamide adenine dinucleotide | cytosol | 1.1.1.1 | BC02_RS11295 or BC02_RS09535 or BC02_RS23590 or BC02_RS27430 or BC02_RS02700 | -
Gentisate:oxygen 1,2-oxidoreductase (decyclizing) | 2,5-dihydroxybenzoate + O2 <-> proton + Maleylpyruvate | cytosol | - | WP_000131688.1 or BC02_RS15725 | -
3-Maleylpyruvate cis-trans-isomerase | Maleylpyruvate <-> 3-Fumarylpyruvate | cytosol | - | WP_000861334.1 | -
Arogenate dehydrogenase (NAD+) | L-Arogenate + Nicotinamide adenine dinucleotide <-> Carbon dioxide + Nicotinamide adenine dinucleotide - reduced + L-tyrosine | cytosol | 1.3.1.43 | 1005486.3.3443_10_23.peg | -
2-iminoacetate synthase | S-Adenosyl-L-methionine + Nicotinamide adenine dinucleotide phosphate - reduced + L-tyrosine <-> 5-Deoxyadenosine + proton + Iminoglycine + L-methionine + Nicotinamide adenine dinucleotide phosphate + p-Cresol | cytosol | - | 1005486.3.4969.peg | -
Tyrosine Transaminase | 2-Oxoglutarate + L-tyrosine <-> 3-(4-hydroxyphenyl)pyruvate + L-glutamate | cytosol | 2.6.1.1, 2.6.1.5, 2.6.1.57, 2.6.1.9 | 1005486.3.1198_16_21.peg or 1005486.3.1198_16_21.peg or 1005486.3.2786_20.peg or 1005486.3.5040_16.peg | -
4-Hydroxyphenylpyruvate:oxygen oxidoreductase (decarboxylating) | 2 3-(4-hydroxyphenyl)pyruvate + O2 -> 2 4-hydroxyphenylacetate + 2 Carbon dioxide | cytosol | - | WP_000815358.1 | -
prephenate dehydrogenase | Nicotinamide adenine dinucleotide + Prephenate -> 3-(4-hydroxyphenyl)pyruvate + Carbon dioxide + Nicotinamide adenine dinucleotide - reduced | cytosol | 1.3.1.12 | 1005486.3.3443_10_23.peg | -
PrephenateNADP+ oxidoreductase(decarboxylating) | Nicotinamide adenine dinucleotide phosphate + Prephenate -> 3-(4-hydroxyphenyl)pyruvate + Carbon dioxide + Nicotinamide adenine dinucleotide phosphate - reduced | cytosol | 1.3.1.13 | BC02_RS18375 | -

Subsystem: Tyrosine metabolism